Valine, leucine, and isoleucine metabolism in Lachnospira nov ERR1022394
Subsystem of AGORA2 Lachnospira nov ERR1022394, a genome-scale metabolic model of Lachnospira nov ERR1022394, version 2.01. It holds 20 reactions and 14 genes.
Reactions are grouped by the subsystem they have in other AGORA2 strains.

1. (R)-2,3-Dihydroxy-3-methylpentanoate:NADP+ oxidoreductase, EC 1.1.1.86
   (R)-2,3-Dihydroxy-3-methylpentanoate + NADP+ ⇌ (R)-3-Hydroxy-3-methyl-2-oxopentanoate + H+ + NADPH  (cytoplasm)
   Genes: ERR1022394.contigs.RAST.CDS.2469
   MetaNetX MNXR83171

2. (S)-2-Aceto-2-hydroxybutanoate isomerase, EC 1.1.1.86, 5.4.99.3
   (S)-2-Aceto-2-hydroxybutanoate ⇌ (R)-3-Hydroxy-3-methyl-2-oxopentanoate  (cytoplasm)
   Genes: ERR1022394.contigs.RAST.CDS.2469
   MetaNetX MNXR76597

3. dihydroxy-acid dehydratase (2,3-dihydroxy-3-methylbutanoate), EC 4.2.1.9
   (R)-2,3-Dihydroxy-3-methylbutanoate → 3-methyl-2-oxobutanoate + H2O  (cytoplasm)
   Genes: ERR1022394.contigs.RAST.CDS.2315 or ERR1022394.contigs.RAST.CDS.486
   MetaNetX MNXR68691

4. 3-methyl-2-oxobutanoate synthase, EC 2.3.3.13, 4.1.3.12
   3-Carboxy-3-hydroxy-4-methylpentanoate + CoA + H+ ⇌ 3-methyl-2-oxobutanoate + Acetyl-CoA + H2O  (cytoplasm)
   Genes: ERR1022394.contigs.RAST.CDS.509 or ERR1022394.contigs.RAST.CDS.2992
   MetaNetX MNXR3135

5. Valine Transaminase, EC 2.6.1.42, 2.6.1.6
   2-Oxoglutarate + L-valine ⇌ 3-methyl-2-oxobutanoate + L-glutamate  (cytoplasm)
   Genes: ERR1022394.contigs.RAST.CDS.2142
   KEGG R01214; MetaNetX MNXR96230

6. Isoleucine Transaminase, EC 2.6.1.42
   2-Oxoglutarate + L-isoleucine ⇌ 3-methyl-2-oxopentanoate + L-glutamate  (cytoplasm)
   Genes: ERR1022394.contigs.RAST.CDS.2142
   Rhea 24804; KEGG R02199; MetaNetX MNXR96228

7. 2-oxoisovalerate dehydrogenase (acylating; 3-methyl-2-oxopentanoate), EC 1.2.1.25
   3-methyl-2-oxopentanoate + CoA + NAD+ → 2-methylbutanoyl-CoA(4-) + CO2 + NADH  (cytoplasm)
   MetaNetX MNXR79602

8. Leucine Transaminase, EC 2.6.1.42, 2.6.1.6, 2.6.1.67
   2-Oxoglutarate + L-leucine ⇌ 4-methyl-2-oxopentanoate + L-glutamate  (cytoplasm)
   Genes: ERR1022394.contigs.RAST.CDS.2142
   Rhea 18324; KEGG R01090; MetaNetX MNXR96229

9. 2-oxoisovalerate dehydrogenase (acylating; 4-methyl-2-oxopentaoate), EC 1.2.1.25
   4-methyl-2-oxopentanoate + CoA + NAD+ ⇌ CO2 + Isovaleryl-CoA + NADH  (cytoplasm)
   MetaNetX MNXR3955

10. Dihydroxy-acid dehydratase (2,3-dihydroxy-3-methylpentanoate), EC 4.2.1.9
   (R)-2,3-Dihydroxy-3-methylpentanoate → 3-methyl-2-oxopentanoate + H2O  (cytoplasm)
   Genes: ERR1022394.contigs.RAST.CDS.2315 or ERR1022394.contigs.RAST.CDS.486
   MetaNetX MNXR79704

11. 3 hydroxyisobutyrate dehydrogenase, EC 1.1.1.31
   3-hydroxy-2-methylpropanoate + NAD+ → 2-methyl-3-oxopropanoate + H+ + NADH  (cytoplasm)
   Genes: ERR1022394.contigs.RAST.CDS.966
   MetaNetX MNXR2960

12. 3-isopropylmalate dehydrogenase (EC 1.1.1.85)
   3-Carboxy-2-hydroxy-4-methylpentanoate + NAD+ ⇌ 3-Carboxy-4-methyl-2-oxopentanoate + H+ + NADH  (cytoplasm)
   Genes: ERR1022394.contigs.RAST.CDS.2316
   MetaNetX MNXR3132

13. 3-isopropylmalate dehydratase, EC 4.2.1.33
   3-Carboxy-2-hydroxy-4-methylpentanoate ⇌ 2-Isopropylmaleate + H2O  (cytoplasm)
   Genes: ERR1022394.contigs.RAST.CDS.2462 or ERR1022394.contigs.RAST.CDS.2461 or ERR1022394.contigs.RAST.CDS.2463 or ((ERR1022394.contigs.RAST.CDS.2463 or ERR1022394.contigs.RAST.CDS.2461) and ERR1022394.contigs.RAST.CDS.2462)
   MetaNetX MNXR3134

14. 2-isopropylmalate hydratase, EC 4.2.1.33
   2-Isopropylmaleate + H2O ⇌ 3-Carboxy-3-hydroxy-4-methylpentanoate  (cytoplasm)
   Genes: ERR1022394.contigs.RAST.CDS.2462 or ERR1022394.contigs.RAST.CDS.2461 or ERR1022394.contigs.RAST.CDS.2463 or ((ERR1022394.contigs.RAST.CDS.2461 or ERR1022394.contigs.RAST.CDS.2463) and ERR1022394.contigs.RAST.CDS.2462)
   MetaNetX MNXR3133

15. ketol-acid reductoisomerase (2,3-dihydroxy-3-methylbutanoate), EC 1.1.1.86
   (R)-2,3-Dihydroxy-3-methylbutanoate + NADP+ ⇌ (S)-2-Acetolactate + H+ + NADPH  (cytoplasm)
   Genes: ERR1022394.contigs.RAST.CDS.2469
   MetaNetX MNXR69294

16. 2-Acetolactate pyruvate-lyase (carboxylating), EC 2.2.1.6
   (S)-2-Acetolactate + Thiamine diphosphate ⇌ Hydroxy ethyl Thiamin diphosphate + Pyruvate  (cytoplasm)
   Genes: (ERR1022394.contigs.RAST.CDS.2654 or ERR1022394.contigs.RAST.CDS.2314) and ERR1022394.contigs.RAST.CDS.2470
   MetaNetX MNXR70454

17. (S)-2-Aceto-2-hydroxybutanoate pyruvate-lyase (carboxylating), EC 2.2.1.6
   2-Oxobutanoate + Hydroxy ethyl Thiamin diphosphate ⇌ (S)-2-Aceto-2-hydroxybutanoate + Thiamine diphosphate  (cytoplasm)
   Genes: (ERR1022394.contigs.RAST.CDS.2654 or ERR1022394.contigs.RAST.CDS.2314) and ERR1022394.contigs.RAST.CDS.2470
   MetaNetX MNXR79679

18. pyruvatethiamin diphosphate acetaldehydetransferase, EC 2.2.1.6
   H+ + Pyruvate + Thiamine diphosphate → CO2 + Hydroxy ethyl Thiamin diphosphate  (cytoplasm)
   Genes: ERR1022394.contigs.RAST.CDS.2470 and (ERR1022394.contigs.RAST.CDS.2654 or ERR1022394.contigs.RAST.CDS.2314)
   MetaNetX MNXR73600

19. (S)-2-Acetolactate isomerase, EC 5.4.99.3, 1.1.1.86
   (S)-2-Acetolactate ⇌ 2-Oxo-3-hydroxyisovalerate  (cytoplasm)
   Genes: ERR1022394.contigs.RAST.CDS.2469
   MetaNetX MNXR74397

20. ketol-acid reductoisomerase (2,3-dihydroxy-3-methylbutanoate), EC 1.1.1.86
   (R)-2,3-Dihydroxy-3-methylbutanoate + NADP+ ⇌ 2-Oxo-3-hydroxyisovalerate + H+ + NADPH  (cytoplasm)
   Genes: ERR1022394.contigs.RAST.CDS.2469
   MetaNetX MNXR74267

Genes: ERR1022394.contigs.RAST.CDS.2469, ERR1022394.contigs.RAST.CDS.509, ERR1022394.contigs.RAST.CDS.2992, ERR1022394.contigs.RAST.CDS.2654, ERR1022394.contigs.RAST.CDS.2314, ERR1022394.contigs.RAST.CDS.2470, ERR1022394.contigs.RAST.CDS.2315, ERR1022394.contigs.RAST.CDS.486, ERR1022394.contigs.RAST.CDS.966, ERR1022394.contigs.RAST.CDS.2142, ERR1022394.contigs.RAST.CDS.2316, ERR1022394.contigs.RAST.CDS.2462, ERR1022394.contigs.RAST.CDS.2461, ERR1022394.contigs.RAST.CDS.2463